Valine, leucine and isoleucine biosynthesis in Lachnospiraceae bacterium UBA1683
Subsystem of 1951976.0 (lanl/friendlyNets), a genome-scale metabolic model of Lachnospiraceae bacterium UBA1683. It holds 10 reactions and 11 genes.
The model file names no subsystems; reactions are grouped by the subsystem or pathway that their identifiers have in BiGG, VMH, KEGG or MetaCyc, so a group may be only a fragment of its pathway.

1. acetyl-CoA:3-methyl-2-oxobutanoate C-acetyltransferase (thioester-hydrolysing, carboxymethyl-forming), EC 2.3.3.13, 4.1.3.12
   H2O + Acetyl-CoA + 3-Methyl-2-oxobutanoate -> 2-Isopropylmalate + CoA + H+  (cytosol)
   Genes: MCX4270010.1

2. 2-Isopropylmalate hydro-lyase, EC 4.2.1.33
   2-Isopropylmalate <-> H2O + 2-Isopropylmaleate  (cytosol)
   Genes: (MCX4269059.1 and MCX4269060.1) or MCX4269059.1 or MCX4269060.1

3. 3-Isopropylmalate hydro-lyase, EC 4.2.1.33
   3-Isopropylmalate <-> 2-Isopropylmaleate + H2O  (cytosol)
   Genes: (MCX4269059.1 and MCX4269060.1) or MCX4269059.1 or MCX4269060.1

4. (R)-2,3-Dihydroxy-3-methylpentanoate:NADP+ oxidoreductase (isomerizing), EC 1.1.1.86
   2,3-Dihydroxy-3-methylvalerate + NADP <-> (R)-3-Hydroxy-3-methyl-2-oxopentanoate + NADPH + H+  (cytosol)
   Genes: MCX4269848.1

5. 3-Isopropylmalate:NAD+ oxidoreductase, EC 1.1.1.85
   NAD + 3-Isopropylmalate <-> 2-isopropyl-3-oxosuccinate + NADH + H+  (cytosol)
   Genes: MCX4269945.1

6. 2-Oxo-4-methyl-3-carboxypentanoate decarboxylation
   H+ + 2-isopropyl-3-oxosuccinate -> CO2 + 4MOP  (cytosol)

7. (R)-2,3-Dihydroxy-3-methylpentanoate hydro-lyase, EC 4.2.1.9
   2,3-Dihydroxy-3-methylvalerate -> H2O + 3MOP  (cytosol)
   Genes: MCX4269944.1 or MCX4267860.1

8. (2R,3S)-3-methylmalate:NAD+ oxidoreductase, EC 1.1.1.85
   NADH + CO2 + 2-Oxobutyrate <-> D-erythro-3-Methylmalate + NAD  (cytosol)
   Genes: MCX4269945.1

9. (R)-2,3-Dihydroxy-3-methylbutanoate:NADP+ oxidoreductase (isomerizing), EC 1.1.1.86
   NADP + 2,3-Dihydroxy-isovalerate <-> 2-Oxo-3-hydroxyisovalerate + NADPH + H+  (cytosol)
   Genes: MCX4269848.1

10. pyruvate:2-oxobutanoate acetaldehydetransferase (decarboxylating), EC 2.2.1.6
   Pyruvate + H+ + 2-Oxobutyrate -> 2-Aceto-2-hydroxybutanoate + CO2  (cytosol)
   Genes: MCX4269847.1 or MCX4268681.1 or MCX4269943.1 or MCX4268680.1